A KEGG organism pathway
Organism: Dolichospermum flos-aquae (Prokaryotes > Bacteria > Cyanobacteriota > Dolichospermum) (part 2 of 6)
The steps and any description are KEGG's general ones. This genome's genes are matched to them by orthology.

Reaction sequence 11
5) 7,8-Dihydroneopterin 3'-triphosphate <=> 6-Carboxy-5,6,7,8-tetrahydropterin. 7,8-Dihydroneopterin 3'-triphosphate + H2O <=> 6-Carboxy-5,6,7,8-tetrahydropterin + Acetaldehyde + Triphosphate (R09959, EC 4.1.2.50). Catalysed by 6-pyruvoyltetrahydropterin/6-carboxytetrahydropterin synthase: HGD76_15270, queD (HGD76_17785).
6) 6-Carboxy-5,6,7,8-tetrahydropterin <=> 7-Carboxy-7-carbaguanine. 6-Carboxy-5,6,7,8-tetrahydropterin <=> 7-Carboxy-7-carbaguanine + Ammonia (R10002, EC 4.3.99.3). Catalysed by 7-carboxy-7-deazaguanine synthase: HGD76_17780.
7) 7-Carboxy-7-carbaguanine <=> 7-Cyano-7-carbaguanine. 2 ATP + Ammonia + 7-Carboxy-7-carbaguanine <=> 2 AMP + 2 Diphosphate + 7-Cyano-7-carbaguanine (R09978, EC 6.3.4.20). Catalysed by 7-cyano-7-deazaguanine synthase: queC (HGD76_20325).
8) 7-Cyano-7-carbaguanine <=> 7-Aminomethyl-7-carbaguanine. 7-Aminomethyl-7-carbaguanine + 2 NADP+ <=> 7-Cyano-7-carbaguanine + 2 NADPH + 2 H+ (R07605, EC 1.7.1.13). Catalysed by 7-cyano-7-deazaguanine reductase: queF (HGD76_19640).

Reaction sequence 12
1) Oxaloacetate + Acetyl-CoA <=> Citrate. Citrate + CoA <=> Acetyl-CoA + H2O + Oxaloacetate (R00351, EC 2.3.3.5). Catalysed by 2-methylcitrate synthase: HGD76_13750.
2) Citrate <=> Isocitrate. Citrate <=> cis-Aconitate + H2O (R01325, EC 4.2.1.3). Catalysed by aconitate hydratase 2 / 2-methylisocitrate dehydratase: acnB (HGD76_14605). Then: Isocitrate <=> cis-Aconitate + H2O (R01900, EC 4.2.1.3). Catalysed by aconitate hydratase 2 / 2-methylisocitrate dehydratase: acnB. Alternatively: Citrate <=> Isocitrate (R01324, EC 4.2.1.3). Catalysed by aconitate hydratase 2 / 2-methylisocitrate dehydratase: acnB.
3) Isocitrate <=> 2-Oxoglutarate. Isocitrate + NADP+ <=> Oxalosuccinate + NADPH + H+ (R01899, EC 1.1.1.42). Catalysed by isocitrate dehydrogenase: HGD76_04760. Then: Oxalosuccinate <=> 2-Oxoglutarate + CO2 (R00268, EC 1.1.1.42). Catalysed by isocitrate dehydrogenase: HGD76_04760. Alternatively: Isocitrate + NADP+ <=> 2-Oxoglutarate + CO2 + NADPH + H+ (R00267, EC 1.1.1.42). Catalysed by isocitrate dehydrogenase: HGD76_04760.

Reaction sequence 13
1) D-Fructose 6-phosphate <=> D-Glucosamine 6-phosphate. L-Glutamine + D-Fructose 6-phosphate <=> L-Glutamate + D-Glucosamine 6-phosphate (R00768, EC 2.6.1.16). Catalysed by glutamine---fructose-6-phosphate transaminase (isomerizing): glmS (HGD76_13840).
2) D-Glucosamine 6-phosphate <=> alpha-D-Glucosamine 1-phosphate. alpha-D-Glucosamine 1-phosphate <=> D-Glucosamine 6-phosphate (R02060, EC 5.4.2.10). Catalysed by phosphoglucosamine mutase: HGD76_20945.
3) alpha-D-Glucosamine 1-phosphate <=> N-Acetyl-alpha-D-glucosamine 1-phosphate. Acetyl-CoA + alpha-D-Glucosamine 1-phosphate <=> CoA + N-Acetyl-alpha-D-glucosamine 1-phosphate (R05332, EC 2.3.1.157). Catalysed by bifunctional UDP-N-acetylglucosamine pyrophosphorylase / glucosamine-1-phosphate N-acetyltransferase: glmU (HGD76_00585).
4) N-Acetyl-alpha-D-glucosamine 1-phosphate <=> UDP-N-acetyl-alpha-D-glucosamine. UTP + N-Acetyl-alpha-D-glucosamine 1-phosphate <=> Diphosphate + UDP-N-acetyl-alpha-D-glucosamine (R00416, EC 2.7.7.23). Catalysed by bifunctional UDP-N-acetylglucosamine pyrophosphorylase / glucosamine-1-phosphate N-acetyltransferase: glmU.
5) UDP-N-acetyl-alpha-D-glucosamine <=> UDP-N-acetyl-3-(1-carboxyvinyl)-D-glucosamine. Phosphoenolpyruvate + UDP-N-acetyl-alpha-D-glucosamine <=> UDP-N-acetyl-3-(1-carboxyvinyl)-D-glucosamine + Orthophosphate (R00660, EC 2.5.1.7). Catalysed by UDP-N-acetylglucosamine 1-carboxyvinyltransferase: murA (HGD76_11900).
6) UDP-N-acetyl-3-(1-carboxyvinyl)-D-glucosamine <=> UDP-N-acetylmuramate. UDP-N-acetylmuramate + NAD+ <=> UDP-N-acetyl-3-(1-carboxyvinyl)-D-glucosamine + NADH + H+ (R03191, EC 1.3.1.98). Catalysed by UDP-N-acetylmuramate dehydrogenase: murB (HGD76_19155). Alternatively: UDP-N-acetylmuramate + NADP+ <=> UDP-N-acetyl-3-(1-carboxyvinyl)-D-glucosamine + NADPH + H+ (R03192, EC 1.3.1.98). Catalysed by UDP-N-acetylmuramate dehydrogenase: murB.

Reaction sequence 14
1) Chorismate <=> Anthranilate. Chorismate + Ammonia <=> Anthranilate + Pyruvate + H2O (R00985, EC 4.1.3.27). Catalysed by anthranilate synthase component I: trpE (HGD76_19425); anthranilate synthase component II: HGD76_03475. Alternatively: Chorismate + L-Glutamine <=> Anthranilate + Pyruvate + L-Glutamate (R00986, EC 4.1.3.27). Catalysed by anthranilate synthase component I: trpE; anthranilate synthase component II: HGD76_03475.
2) Anthranilate <=> N-(5-Phospho-D-ribosyl)anthranilate. N-(5-Phospho-D-ribosyl)anthranilate + Diphosphate <=> Anthranilate + 5-Phospho-alpha-D-ribose 1-diphosphate (R01073, EC 2.4.2.18). Catalysed by anthranilate phosphoribosyltransferase: trpD (HGD76_04780), HGD76_12660.
3) N-(5-Phospho-D-ribosyl)anthranilate <=> 1-(2-Carboxyphenylamino)-1-deoxy-D-ribulose 5-phosphate (R03509, EC 5.3.1.24). Catalysed by phosphoribosylanthranilate isomerase: HGD76_06280.
4) 1-(2-Carboxyphenylamino)-1-deoxy-D-ribulose 5-phosphate <=> Indoleglycerol phosphate. 1-(2-Carboxyphenylamino)-1-deoxy-D-ribulose 5-phosphate <=> Indoleglycerol phosphate + CO2 + H2O (R03508, EC 4.1.1.48). Catalysed by indole-3-glycerol phosphate synthase: trpC (HGD76_08135), HGD76_23810.
5) Indoleglycerol phosphate <=> L-Tryptophan. L-Serine + Indoleglycerol phosphate <=> L-Tryptophan + D-Glyceraldehyde 3-phosphate + H2O (R02722, EC 4.2.1.20). Catalysed by tryptophan synthase alpha chain: trpA (HGD76_11510); tryptophan synthase beta chain: trpB (HGD76_22190).

Reaction sequence 15
1) L-Aspartate <=> 4-Phospho-L-aspartate. Reaction R00480 (HGD76_06995), as in step 1 of reaction sequence 10.
2) 4-Phospho-L-aspartate <=> L-Aspartate 4-semialdehyde. Reaction R02291 (HGD76_22445), as in step 2 of reaction sequence 10.
3) L-Aspartate 4-semialdehyde <=> L-Homoserine. L-Homoserine + NAD+ <=> L-Aspartate 4-semialdehyde + NADH + H+ (R01773, EC 1.1.1.3). Catalysed by homoserine dehydrogenase: HGD76_16365. Alternatively: L-Homoserine + NADP+ <=> L-Aspartate 4-semialdehyde + NADPH + H+ (R01775, EC 1.1.1.3). Catalysed by homoserine dehydrogenase: HGD76_16365.
4) L-Homoserine <=> O-Phospho-L-homoserine. ATP + L-Homoserine <=> ADP + O-Phospho-L-homoserine (R01771, EC 2.7.1.39). Catalysed by homoserine kinase: HGD76_03435.
5) O-Phospho-L-homoserine <=> L-Threonine. O-Phospho-L-homoserine + H2O <=> L-Threonine + Orthophosphate (R01466, EC 4.2.3.1). Catalysed by threonine synthase: HGD76_14085, HGD76_16605.

Reaction sequence 16
1) L-Glutamate <=> N-Acetyl-L-glutamate. Acetyl-CoA + L-Glutamate <=> CoA + N-Acetyl-L-glutamate (R00259, EC 2.3.1.1). Catalysed by glutamate N-acetyltransferase / amino-acid N-acetyltransferase: argJ (HGD76_19280).
2) N-Acetyl-L-glutamate <=> N-Acetyl-L-glutamate 5-phosphate. ATP + N-Acetyl-L-glutamate <=> ADP + N-Acetyl-L-glutamate 5-phosphate (R02649, EC 2.7.2.8). Catalysed by acetylglutamate kinase: argB (HGD76_02795).
3) N-Acetyl-L-glutamate 5-phosphate <=> N-Acetyl-L-glutamate 5-semialdehyde. N-Acetyl-L-glutamate 5-semialdehyde + Orthophosphate + NADP+ <=> N-Acetyl-L-glutamate 5-phosphate + NADPH + H+ (R03443, EC 1.2.1.38). Catalysed by N-acetyl-gamma-glutamyl-phosphate reductase: HGD76_16225.
4) N-Acetyl-L-glutamate 5-semialdehyde <=> N-Acetylornithine. N-Acetylornithine + 2-Oxoglutarate <=> N-Acetyl-L-glutamate 5-semialdehyde + L-Glutamate (R02283, EC 2.6.1.11). Catalysed by acetylornithine/N-succinyldiaminopimelate aminotransferase: HGD76_05815.
5) N-Acetylornithine <=> L-Ornithine. N-Acetylornithine + L-Glutamate <=> L-Ornithine + N-Acetyl-L-glutamate (R02282, EC 2.3.1.35). Catalysed by glutamate N-acetyltransferase / amino-acid N-acetyltransferase: argJ.

Reaction sequence 17
1) IMP <=> Xanthosine 5'-phosphate. IMP + NAD+ + H2O <=> Xanthosine 5'-phosphate + NADH + H+ (R01130, EC 1.1.1.205). Catalysed by IMP dehydrogenase: HGD76_15120.
2) Xanthosine 5'-phosphate <=> GMP. ATP + Xanthosine 5'-phosphate + Ammonia <=> AMP + Diphosphate + GMP (R01230, EC 6.3.5.2). Catalysed by GMP synthase (glutamine-hydrolysing): guaA (HGD76_17380). Alternatively: ATP + Xanthosine 5'-phosphate + L-Glutamine + H2O <=> AMP + Diphosphate + GMP + L-Glutamate (R01231, EC 6.3.5.2). Catalysed by GMP synthase (glutamine-hydrolysing): guaA.
3) GMP <=> GDP. ATP + GMP <=> ADP + GDP (R00332, EC 2.7.4.8). Catalysed by guanylate kinase: gmk (HGD76_22705).
4) GDP <=> GTP. ATP + GDP <=> ADP + GTP (R00330, EC 2.7.4.6). Catalysed by nucleoside-diphosphate kinase: ndk (HGD76_16905).

Reaction sequence 18
1) UMP <=> UDP. ATP + UMP <=> ADP + UDP (R00158, EC 2.7.4.22). Catalysed by uridylate kinase: HGD76_02625.
2) UDP <=> UTP. ATP + UDP <=> ADP + UTP (R00156, EC 2.7.4.6). Catalysed by nucleoside-diphosphate kinase: ndk.
3) UTP <=> CTP. ATP + UTP + Ammonia <=> ADP + Orthophosphate + CTP (R00571, EC 6.3.4.2). Catalysed by CTP synthase: HGD76_09105. Alternatively: ATP + UTP + L-Glutamine + H2O <=> ADP + Orthophosphate + CTP + L-Glutamate (R00573, EC 6.3.4.2). Catalysed by CTP synthase: HGD76_09105.
4) CTP <=> CDP. ATP + CDP <=> ADP + CTP (R00570, EC 2.7.4.6). Catalysed by nucleoside-diphosphate kinase: ndk.

Reaction sequence 19
1) L-Aspartate <=> Iminoaspartate. L-Aspartate + Oxygen <=> Iminoaspartate + Hydrogen peroxide (R00481, EC 1.4.3.16). Catalysed by L-aspartate oxidase: nadB (HGD76_16130).
2) Iminoaspartate <=> Quinolinate. Quinolinate + 2 H2O + Orthophosphate <=> Iminoaspartate + Glycerone phosphate (R04292, EC 2.5.1.72). Catalysed by quinolinate synthase: nadA (HGD76_15525).
3) Quinolinate <=> Nicotinate D-ribonucleotide. Nicotinate D-ribonucleotide + Diphosphate + CO2 <=> Quinolinate + 5-Phospho-alpha-D-ribose 1-diphosphate (R03348, EC 2.4.2.19). Catalysed by nicotinate-nucleotide pyrophosphorylase (carboxylating): HGD76_06075.
4) Nicotinate D-ribonucleotide <=> Deamino-NAD+. ATP + Nicotinate D-ribonucleotide <=> Diphosphate + Deamino-NAD+ (R03005, EC 2.7.7.18). Catalysed by nicotinate-nucleotide adenylyltransferase: HGD76_18895.
5) Deamino-NAD+ <=> NAD+. ATP + Deamino-NAD+ + L-Glutamine + H2O <=> AMP + Diphosphate + NAD+ + L-Glutamate (R00257, EC 6.3.5.1). Catalysed by NAD+ synthase (glutamine-hydrolysing): HGD76_18905.

Reaction sequence 20
1) L-Valine <=> 3-Methyl-2-oxobutanoic acid. Reaction R01214 (HGD76_14685), as in step 5 of reaction sequence 5.
2) 3-Methyl-2-oxobutanoic acid <=> 2-Dehydropantoate. 5,10-Methylenetetrahydrofolate + 3-Methyl-2-oxobutanoic acid + H2O <=> Tetrahydrofolate + 2-Dehydropantoate (R01226, EC 2.1.2.11). Catalysed by 3-methyl-2-oxobutanoate hydroxymethyltransferase: panB (HGD76_00330).
3) 2-Dehydropantoate <=> (R)-Pantoate. (R)-Pantoate + NADP+ <=> 2-Dehydropantoate + NADPH + H+ (R02472, EC 1.1.1.169). Catalysed by 2-dehydropantoate 2-reductase: HGD76_09910.
4) New starting compound: L-Aspartate <=> beta-Alanine. L-Aspartate <=> beta-Alanine + CO2 (R00489, EC 4.1.1.11). Catalysed by aspartate 1-decarboxylase: HGD76_17900.
5) (R)-Pantoate + beta-Alanine <=> Pantothenate. ATP + (R)-Pantoate + beta-Alanine <=> AMP + Diphosphate + Pantothenate (R02473, EC 6.3.2.1). Catalysed by pantoate ligase / CMP/dCMP kinase: HGD76_12415.

Reaction sequence 21
1) Pantothenate <=> D-4'-Phosphopantothenate. ATP + Pantothenate <=> ADP + D-4'-Phosphopantothenate (R03018, EC 2.7.1.33). Catalysed by type III pantothenate kinase: HGD76_14360.
2) D-4'-Phosphopantothenate <=> (R)-4'-Phosphopantothenoyl-L-cysteine. CTP + D-4'-Phosphopantothenate + L-Cysteine <=> CMP + Diphosphate + (R)-4'-Phosphopantothenoyl-L-cysteine (R04231, EC 6.3.2.5). Catalysed by phosphopantothenoylcysteine decarboxylase / phosphopantothenate---cysteine ligase: coaBC (HGD76_12485).
3) (R)-4'-Phosphopantothenoyl-L-cysteine <=> Pantetheine 4'-phosphate. (R)-4'-Phosphopantothenoyl-L-cysteine <=> Pantetheine 4'-phosphate + CO2 (R03269, EC 4.1.1.36). Catalysed by phosphopantothenoylcysteine decarboxylase / phosphopantothenate---cysteine ligase: coaBC.
4) Pantetheine 4'-phosphate <=> Dephospho-CoA. ATP + Pantetheine 4'-phosphate <=> Diphosphate + Dephospho-CoA (R03035, EC 2.7.7.3). Catalysed by pantetheine-phosphate adenylyltransferase: coaD (HGD76_05690).
5) Dephospho-CoA <=> CoA. ATP + Dephospho-CoA <=> ADP + CoA (R00130, EC 2.7.1.24). Catalysed by dephospho-CoA kinase: HGD76_19415.

Reaction sequence 22
1) GTP <=> (8S)-3',8-Cyclo-7,8-dihydroguanosine 5'-triphosphate. GTP + S-Adenosyl-L-methionine + Reduced acceptor <=> (8S)-3',8-Cyclo-7,8-dihydroguanosine 5'-triphosphate + 5'-Deoxyadenosine + L-Methionine + Acceptor (R09394, EC 4.1.99.22). Catalysed by GTP 3',8-cyclase: moaA (HGD76_04095).
2) (8S)-3',8-Cyclo-7,8-dihydroguanosine 5'-triphosphate <=> Precursor Z. (8S)-3',8-Cyclo-7,8-dihydroguanosine 5'-triphosphate + H2O <=> Precursor Z + Diphosphate (R11372, EC 4.6.1.17). Catalysed by cyclic pyranopterin monophosphate synthase: moaC (HGD76_01800).
3) Precursor Z <=> Molybdopterin. Precursor Z + 2 Thiocarboxy-[sulfur-carrier protein] <=> Molybdopterin + 2 Sulfur-carrier protein (R09395, EC 2.8.1.12). Catalysed by molybdopterin synthase catalytic subunit: HGD76_24170.
4) Molybdopterin <=> Adenylated molybdopterin. ATP + Molybdopterin <=> Diphosphate + Adenylated molybdopterin (R09726, EC 2.7.7.75). Catalysed by molybdopterin adenylyltransferase: HGD76_07400.
5) Adenylated molybdopterin <=> Molybdoenzyme molybdenum cofactor. Adenylated molybdopterin + Molybdate <=> Molybdoenzyme molybdenum cofactor + AMP + H2O (R09735, EC 2.10.1.1). Catalysed by molybdopterin molybdotransferase: HGD76_10965.

Reaction sequence 23
1) Pimeloyl-[acyl-carrier protein] <=> 8-Amino-7-oxononanoate. Pimeloyl-[acyl-carrier protein] + L-Alanine <=> 8-Amino-7-oxononanoate + Acyl-carrier protein + CO2 (R10124, EC 2.3.1.47). Catalysed by 8-amino-7-oxononanoate synthase: bioF (HGD76_01215).
2) New starting compound: Pimeloyl-CoA <=> 8-Amino-7-oxononanoate. Pimeloyl-CoA + L-Alanine <=> 8-Amino-7-oxononanoate + CoA + CO2 (R03210, EC 2.3.1.47). Catalysed by 8-amino-7-oxononanoate synthase: bioF.
3) 8-Amino-7-oxononanoate <=> 8-Amino-7-(carboxyamino)nonanoate. 8-Amino-7-oxononanoate + Protein lysine + CO2 <=> 8-Amino-7-(carboxyamino)nonanoate + [Protein]-(S)-2-amino-6-oxohexanoate (R12935, EC 2.6.1.121). Catalysed by 8-amino-7-oxononanoate carboxylating dehydrogenase: HGD76_20955.
4) 8-Amino-7-(carboxyamino)nonanoate <=> Dethiobiotin. 8-Amino-7-(carboxyamino)nonanoate + ATP <=> Dethiobiotin + ADP + Orthophosphate (R12934, EC 6.3.3.3). Catalysed by dethiobiotin synthetase: bioD (HGD76_08320).
5) Dethiobiotin <=> Biotin. Dethiobiotin + Sulfur donor + 2 S-Adenosyl-L-methionine + 2 e- + 2 H+ <=> Biotin + 2 L-Methionine + 2 5'-Deoxyadenosine (R01078, EC 2.8.1.6). Catalysed by biotin synthase: bioB (HGD76_17660).

Reaction sequence 24
1) D-Fructose 6-phosphate <=> D-Mannose 6-phosphate. D-Mannose 6-phosphate <=> D-Fructose 6-phosphate (R00772, EC 5.3.1.8). Catalysed by mannose-6-phosphate isomerase: HGD76_03825.
2) D-Mannose 6-phosphate <=> D-Mannose 1-phosphate (R01818, EC 5.4.2.8). Catalysed by mannose-1-phosphate guanylyltransferase / phosphomannomutase: HGD76_13065.
3) D-Mannose 1-phosphate <=> GDP-mannose. GTP + D-Mannose 1-phosphate <=> Diphosphate + GDP-mannose (R00885, EC 2.7.7.13). Catalysed by mannose-1-phosphate guanylyltransferase: HGD76_16895; mannose-1-phosphate guanylyltransferase: HGD76_24410; mannose-1-phosphate guanylyltransferase / phosphomannomutase: HGD76_13065.
4) GDP-mannose <=> GDP-4-dehydro-6-deoxy-D-mannose. GDP-mannose <=> GDP-4-dehydro-6-deoxy-D-mannose + H2O (R00888, EC 4.2.1.47). Catalysed by GDPmannose 4,6-dehydratase: gmd (HGD76_05640), HGD76_08415, HGD76_11060.
5) GDP-4-dehydro-6-deoxy-D-mannose <=> GDP-4-amino-4,6-dideoxy-alpha-D-mannose. GDP-4-amino-4,6-dideoxy-alpha-D-mannose + 2-Oxoglutarate <=> GDP-4-dehydro-6-deoxy-D-mannose + L-Glutamate (R10460, EC 2.6.1.102). Catalysed by perosamine synthetase: HGD76_00490.

Reaction sequence 25
1) IMP <=> N6-(1,2-Dicarboxyethyl)-AMP. GTP + IMP + L-Aspartate <=> GDP + Orthophosphate + N6-(1,2-Dicarboxyethyl)-AMP (R01135, EC 6.3.4.4). Catalysed by adenylosuccinate synthase: HGD76_21375.
2) N6-(1,2-Dicarboxyethyl)-AMP <=> AMP. N6-(1,2-Dicarboxyethyl)-AMP <=> Fumarate + AMP (R01083, EC 4.3.2.2). Catalysed by adenylosuccinate lyase: HGD76_01665.
3) AMP <=> ADP. ATP + AMP <=> 2 ADP (R00127, EC 2.7.4.3). Catalysed by adenylate kinase: HGD76_06540, HGD76_09935.
4) ADP <=> ATP. ATP + NDP <=> ADP + Nucleoside triphosphate (R00331, EC 2.7.4.6). Catalysed by nucleoside-diphosphate kinase: ndk.

Reaction sequence 26
1) Glycine + Lipoylprotein <=> [Protein]-S8-aminomethyldihydrolipoyllysine + CO2 (R03425, EC 1.4.4.2). Catalysed by glycine cleavage system P protein (glycine dehydrogenase): gcvP (HGD76_16095).
2) [Protein]-S8-aminomethyldihydrolipoyllysine + Tetrahydrofolate <=> Dihydrolipoylprotein + 5,10-Methylenetetrahydrofolate + Ammonia (R04125, EC 2.1.2.10). Catalysed by glycine cleavage system T protein (aminomethyltransferase): gcvT (HGD76_13665).
3) Dihydrolipoylprotein <=> Lipoylprotein. Dihydrolipoylprotein + NAD+ <=> Lipoylprotein + NADH + H+ (R03815, EC 1.8.1.4). Catalysed by dihydrolipoyl dehydrogenase: lpdA (HGD76_08140).
4) From the substrate of step 2: Glycine + Tetrahydrofolate <=> Ammonia + 5,10-Methylenetetrahydrofolate. Glycine + Tetrahydrofolate + NAD+ <=> 5,10-Methylenetetrahydrofolate + Ammonia + CO2 + NADH + H+ (R01221, EC 1.4.1.27). Catalysed by glycine cleavage system P protein (glycine dehydrogenase): gcvP; dihydrolipoyl dehydrogenase: lpdA; glycine cleavage system T protein (aminomethyltransferase): gcvT; glycine cleavage system H protein: gcvH (HGD76_13660).

Reaction sequence 27
1) 3-Methyl-2-oxobutanoic acid + Acetyl-CoA <=> alpha-Isopropylmalate. alpha-Isopropylmalate + CoA <=> Acetyl-CoA + 3-Methyl-2-oxobutanoic acid + H2O (R01213, EC 2.3.3.13). Catalysed by 2-isopropylmalate synthase: HGD76_06890, cimA (HGD76_21835).
2) alpha-Isopropylmalate => (2R,3S)-3-Isopropylmalate. alpha-Isopropylmalate <=> 2-Isopropylmaleate + H2O (R03968, EC 4.2.1.33). Catalysed by 3-isopropylmalate/(R)-2-methylmalate dehydratase large subunit: leuC (HGD76_23425); 3-isopropylmalate/(R)-2-methylmalate dehydratase small subunit: leuD (HGD76_23430). Then: (2R,3S)-3-Isopropylmalate <=> 2-Isopropylmaleate + H2O (R04001, EC 4.2.1.33). Catalysed by 3-isopropylmalate/(R)-2-methylmalate dehydratase large subunit: leuC; 3-isopropylmalate/(R)-2-methylmalate dehydratase small subunit: leuD.
3) (2R,3S)-3-Isopropylmalate <=> 4-Methyl-2-oxopentanoate. (2R,3S)-3-Isopropylmalate + NAD+ <=> (2S)-2-Isopropyl-3-oxosuccinate + NADH + H+ (R04426, EC 1.1.1.85). Catalysed by 3-isopropylmalate dehydrogenase: leuB (HGD76_10925). Then: 4-Methyl-2-oxopentanoate + CO2 <=> (2S)-2-Isopropyl-3-oxosuccinate (R01652). Non-enzymatic.

Reaction sequence 28 (genes listed for only part of it)
1) Acetyl-CoA <=> Malonyl-CoA. ATP + Acetyl-CoA + HCO3- <=> ADP + Orthophosphate + Malonyl-CoA (R00742, EC 6.4.1.2). Catalysed by acetyl-CoA carboxylase, biotin carboxylase subunit: accC (HGD76_15610); acetyl-CoA carboxylase carboxyl transferase subunit alpha: HGD76_06320; acetyl-CoA carboxylase carboxyl transferase subunit beta: HGD76_10910; acetyl-CoA carboxylase biotin carboxyl carrier protein: accB (HGD76_15495).
2) Malonyl-CoA <=> Malonyl-[acyl-carrier protein]. Malonyl-CoA + Acyl-carrier protein <=> CoA + Malonyl-[acyl-carrier protein] (R01626, EC 2.3.1.39). Catalysed by [acyl-carrier-protein] S-malonyltransferase: fabD (HGD76_04275).
3) From the substrate of step 1: Acetyl-CoA <=> Acetyl-[acyl-carrier protein]. Reaction R01624. No gene is listed for this step.
4) Acetyl-[acyl-carrier protein] + Malonyl-[acyl-carrier protein] <=> Acetoacetyl-[acp]. Reaction R04355 (fabF, HGD76_13650), as in step 1 of reaction sequence 1.
* Alternative to steps 3-4: Acetyl-CoA + Malonyl-[acyl-carrier protein] <=> Acetoacetyl-[acp]. Acetyl-CoA + Malonyl-[acyl-carrier protein] <=> Acetoacetyl-[acp] + CoA + CO2 (R10707, EC 2.3.1.180). Catalysed by 3-oxoacyl-[acyl-carrier-protein] synthase III: HGD76_04270.

Reaction sequence 29
1) Pyruvate + Thiamin diphosphate => 2-(alpha-Hydroxyethyl)thiamine diphosphate. Pyruvate + Thiamin diphosphate <=> 2-(alpha-Hydroxyethyl)thiamine diphosphate + CO2 (R00014, EC 1.2.4.1, 2.2.1.6). Catalysed by pyruvate dehydrogenase E1 component subunit alpha: pdhA (HGD76_16795); pyruvate dehydrogenase E1 component subunit beta: HGD76_18795; acetolactate synthase I/II/III large subunit: HGD76_12825, ilvB; acetolactate synthase I/III small subunit: ilvN.
2) 2-(alpha-Hydroxyethyl)thiamine diphosphate + Enzyme N6-(lipoyl)lysine <=> [Dihydrolipoyllysine-residue acetyltransferase] S-acetyldihydrolipoyllysine + Thiamin diphosphate (R03270, EC 1.2.4.1). Catalysed by pyruvate dehydrogenase E1 component subunit alpha: pdhA; pyruvate dehydrogenase E1 component subunit beta: HGD76_18795.
3) [Dihydrolipoyllysine-residue acetyltransferase] S-acetyldihydrolipoyllysine => Acetyl-CoA + Enzyme N6-(dihydrolipoyl)lysine. Acetyl-CoA + Enzyme N6-(dihydrolipoyl)lysine <=> CoA + [Dihydrolipoyllysine-residue acetyltransferase] S-acetyldihydrolipoyllysine (R02569, EC 2.3.1.12). Catalysed by pyruvate dehydrogenase E2 component (dihydrolipoyllysine-residue acetyltransferase): HGD76_21620.
* Alternative to steps 1-3: Pyruvate <=> Acetyl-CoA. Pyruvate + CoA + NAD+ <=> Acetyl-CoA + CO2 + NADH + H+ (R00209, EC 1.2.1.104). Catalysed by pyruvate dehydrogenase E1 component subunit alpha: pdhA; pyruvate dehydrogenase E1 component subunit beta: HGD76_18795; dihydrolipoyl dehydrogenase: lpdA; pyruvate dehydrogenase E2 component (dihydrolipoyllysine-residue acetyltransferase): HGD76_21620. Alternatively: 2 Reduced ferredoxin + Acetyl-CoA + CO2 + 2 H+ <=> 2 Oxidized ferredoxin + Pyruvate + CoA (R01196, EC 1.2.7.1). Catalysed by pyruvate-ferredoxin/flavodoxin oxidoreductase: nifJ (HGD76_13395), nifJ (HGD76_17935). Alternatively: Pyruvate + CoA + Oxidized flavodoxin <=> Acetyl-CoA + CO2 + Reduced flavodoxin (R10866, EC 1.2.8.1). Catalysed by pyruvate-ferredoxin/flavodoxin oxidoreductase: nifJ.
4) Enzyme N6-(dihydrolipoyl)lysine <=> Enzyme N6-(lipoyl)lysine. Enzyme N6-(dihydrolipoyl)lysine + NAD+ <=> Enzyme N6-(lipoyl)lysine + NADH + H+ (R07618, EC 1.8.1.4). Catalysed by dihydrolipoyl dehydrogenase: lpdA.

Reaction sequence 30
1) D-Glucose 1-phosphate <=> dTDP-glucose. dTTP + D-Glucose 1-phosphate <=> Diphosphate + dTDP-glucose (R02328, EC 2.7.7.24). Catalysed by glucose-1-phosphate thymidylyltransferase: HGD76_07960.
2) dTDP-glucose <=> dTDP-4-oxo-6-deoxy-D-glucose. dTDP-glucose <=> dTDP-4-oxo-6-deoxy-D-glucose + H2O (R06513, EC 4.2.1.46). Catalysed by dTDP-glucose 4,6-dehydratase: rfbB (HGD76_23815).
3) dTDP-4-oxo-6-deoxy-D-glucose <=> dTDP-4-dehydro-beta-L-rhamnose (R06514, EC 5.1.3.13). Catalysed by dTDP-4-dehydrorhamnose 3,5-epimerase: rfbC (HGD76_07970), rfbC (HGD76_19920).
4) dTDP-4-dehydro-beta-L-rhamnose <=> dTDP-L-rhamnose. dTDP-L-rhamnose + NADP+ <=> dTDP-4-dehydro-beta-L-rhamnose + NADPH + H+ (R02777, EC 1.1.1.133). Catalysed by dTDP-4-dehydrorhamnose reductase: rfbD (HGD76_07965).

Reaction sequence 31 (genes listed for only part of it)
1) D-Glucose 1-phosphate <=> UDP-glucose. UTP + D-Glucose 1-phosphate <=> Diphosphate + UDP-glucose (R00289, EC 2.7.7.9). Catalysed by UTP---glucose-1-phosphate uridylyltransferase: HGD76_16895.
2) UDP-glucose <=> Amylose. Reaction R00292. No gene is listed for this step.
3) From the substrate of step 1: D-Glucose 1-phosphate <=> ADP-glucose. ATP + D-Glucose 1-phosphate <=> Diphosphate + ADP-glucose (R00948, EC 2.7.7.27). Catalysed by glucose-1-phosphate adenylyltransferase: HGD76_05230.
4) ADP-glucose <=> Amylose. ADP-glucose + Amylose <=> ADP + Amylose (R02421, EC 2.4.1.21). Catalysed by starch synthase: glgA (HGD76_05045).
5) Amylose <=> Starch (R02110, EC 2.4.1.18). Catalysed by 1,4-alpha-glucan branching enzyme: glgB (HGD76_08770); 1,4-alpha-glucan branching enzyme: HGD76_23885.

Reaction sequence 32
1) Octanoyl-[acp] <=> [Lipoyl-carrier protein E2]-N6-octanoyl-L-lysine. Octanoyl-[acp] + Lipoyl-carrier protein E2 <=> [Lipoyl-carrier protein E2]-N6-octanoyl-L-lysine + Acyl-carrier protein (R12427, EC 2.3.1.181). Catalysed by lipoyl(octanoyl) transferase: lipB (HGD76_08680).
2) [Lipoyl-carrier protein E2]-N6-octanoyl-L-lysine <=> Enzyme N6-(dihydrolipoyl)lysine. [Lipoyl-carrier protein E2]-N6-octanoyl-L-lysine + [Fe-S] cluster scaffold protein carrying a [4Fe-4S]2+ cluster + 2 S-Adenosyl-L-methionine + 2 Reduced [2Fe-2S] ferredoxin + 8 H+ <=> Enzyme N6-(dihydrolipoyl)lysine + [Fe-S] cluster scaffold protein + 2 Hydrogen sulfide + 4 Fe2+ + 2 L-Methionine + 2 5'-Deoxyadenosine + 2 Oxidized [2Fe-2S] ferredoxin (R12423, EC 2.8.1.8). Catalysed by lipoyl synthase: lipA (HGD76_13895), lipA (HGD76_24250).
3) From the substrate of step 1: Octanoyl-[acp] <=> [Glycine cleavage system H]-N6-octanoyl-L-lysine. Octanoyl-[acp] + Glycine cleavage system H <=> [Glycine cleavage system H]-N6-octanoyl-L-lysine + Acyl-carrier protein (R12428, EC 2.3.1.181). Catalysed by lipoyl(octanoyl) transferase: lipB.
4) [Glycine cleavage system H]-N6-octanoyl-L-lysine <=> Dihydrolipoylprotein. [Glycine cleavage system H]-N6-octanoyl-L-lysine + [Fe-S] cluster scaffold protein carrying a [4Fe-4S]2+ cluster + 2 S-Adenosyl-L-methionine + 2 Reduced [2Fe-2S] ferredoxin + 8 H+ <=> Dihydrolipoylprotein + [Fe-S] cluster scaffold protein + 2 Hydrogen sulfide + 4 Fe2+ + 2 L-Methionine + 2 5'-Deoxyadenosine + 2 Oxidized [2Fe-2S] ferredoxin (R12424, EC 2.8.1.8). Catalysed by lipoyl synthase: lipA.

Reaction sequence 33
1) Lycopene <=> gamma-Carotene (R05341, EC 5.5.1.19). Catalysed by lycopene cyclase CruA: HGD76_04650; lycopene cyclase CruP: HGD76_09950.
2) gamma-Carotene <=> beta-Carotene (R03824, EC 5.5.1.19). Catalysed by lycopene cyclase CruA: HGD76_04650; lycopene cyclase CruP: HGD76_09950.
3) beta-Carotene => beta-Cryptoxanthin. beta-Carotene + 2 Reduced ferredoxin + H+ + Oxygen <=> beta-Cryptoxanthin + 2 Oxidized ferredoxin + H2O (R07558, EC 1.14.13.-). Catalysed by beta-carotene hydroxylase: HGD76_05270.
4) beta-Cryptoxanthin => Zeaxanthin. beta-Cryptoxanthin + 2 Reduced ferredoxin + H+ + Oxygen <=> Zeaxanthin + 2 Oxidized ferredoxin + H2O (R07559, EC 1.14.13.-). Catalysed by beta-carotene hydroxylase: HGD76_05270.

Reaction sequence 34
1) Dimethylallyl diphosphate + Isopentenyl diphosphate <=> Geranyl diphosphate. Dimethylallyl diphosphate + Isopentenyl diphosphate <=> Diphosphate + Geranyl diphosphate (R01658, EC 2.5.1.1). Catalysed by geranylgeranyl diphosphate synthase, type II: HGD76_06365.
2) Geranyl diphosphate + Isopentenyl diphosphate <=> trans,trans-Farnesyl diphosphate. Geranyl diphosphate + Isopentenyl diphosphate <=> Diphosphate + trans,trans-Farnesyl diphosphate (R02003, EC 2.5.1.10). Catalysed by geranylgeranyl diphosphate synthase, type II: HGD76_06365.
3) trans,trans-Farnesyl diphosphate + Isopentenyl diphosphate <=> Geranylgeranyl diphosphate. trans,trans-Farnesyl diphosphate + Isopentenyl diphosphate <=> Diphosphate + Geranylgeranyl diphosphate (R02061, EC 2.5.1.29). Catalysed by geranylgeranyl diphosphate synthase, type II: HGD76_06365.

Reaction sequence 35
1) L-Glutamate <=> L-Glutamyl 5-phosphate. ATP + L-Glutamate <=> ADP + L-Glutamyl 5-phosphate (R00239, EC 2.7.2.11). Catalysed by glutamate 5-kinase: proB (HGD76_09215).
2) L-Glutamyl 5-phosphate <=> L-Glutamate 5-semialdehyde. L-Glutamate 5-semialdehyde + Orthophosphate + NADP+ <=> L-Glutamyl 5-phosphate + NADPH + H+ (R03313, EC 1.2.1.41). Catalysed by glutamate-5-semialdehyde dehydrogenase: HGD76_01460, HGD76_06700.
3) L-Glutamate 5-semialdehyde <=> (S)-1-Pyrroline-5-carboxylate. L-Glutamate 5-semialdehyde <=> (S)-1-Pyrroline-5-carboxylate + H2O (R03314). Non-enzymatic.
4) (S)-1-Pyrroline-5-carboxylate <=> L-Proline. L-Proline + NADP+ <=> (S)-1-Pyrroline-5-carboxylate + NADPH + H+ (R01251, EC 1.5.1.2). Catalysed by pyrroline-5-carboxylate reductase: proC (HGD76_12290).

Reaction sequence 36
1) Triacylglycerol <=> 1,2-Diacyl-sn-glycerol. Triacylglycerol + H2O <=> 1,2-Diacyl-sn-glycerol + Fatty acid (R02250, EC 3.1.1.3). Catalysed by triacylglycerol lipase: HGD76_16305.
2) 1,2-Diacyl-sn-glycerol <=> 1-Acylglycerol. 1,2-Diacyl-sn-glycerol + H2O <=> 1-Acylglycerol + Fatty acid (R02687, EC 3.1.1.3). Catalysed by triacylglycerol lipase: HGD76_16305.
3) 1-Acylglycerol <=> Glycerol. 1-Acylglycerol + H2O <=> Glycerol + Fatty acid (R01351, EC 3.1.1.23). Catalysed by acylglycerol lipase: HGD76_10685.

Reaction sequence 37
1) Carbamoyl phosphate + L-Ornithine <=> L-Citrulline. Carbamoyl phosphate + L-Ornithine <=> Orthophosphate + L-Citrulline (R01398, EC 2.1.3.3). Catalysed by ornithine carbamoyltransferase: argF (HGD76_09685).
2) L-Citrulline + L-Aspartate <=> N-(L-Arginino)succinate. ATP + L-Citrulline + L-Aspartate <=> AMP + Diphosphate + N-(L-Arginino)succinate (R01954, EC 6.3.4.5). Catalysed by argininosuccinate synthase: HGD76_20210.
3) N-(L-Arginino)succinate <=> L-Arginine + Fumarate. N-(L-Arginino)succinate <=> Fumarate + L-Arginine (R01086, EC 4.3.2.1). Catalysed by argininosuccinate lyase: argH (HGD76_13545).

Reaction sequence 38
1) D-Glucose 1-phosphate <=> UDP-glucose. Reaction R00289 (HGD76_16895), as in step 1 of reaction sequence 31.
2) UDP-glucose <=> UDP-6-sulfoquinovose. UDP-glucose + Sulfite <=> UDP-6-sulfoquinovose + H2O (R05775, EC 3.13.1.1). Catalysed by UDP-sulfoquinovose synthase: HGD76_02715.
3) UDP-6-sulfoquinovose + 1,2-Diacyl-sn-glycerol <=> Sulfoquinovosyldiacylglycerol. UDP-6-sulfoquinovose + 1,2-Diacyl-sn-glycerol <=> Sulfoquinovosyldiacylglycerol + UDP (R06867). Catalysed by sulfoquinovosyltransferase: HGD76_02720.

Reaction sequence 39
1) L-Serine <=> O-Acetyl-L-serine. L-Serine + Acetyl-CoA <=> O-Acetyl-L-serine + CoA (R00586, EC 2.3.1.30). Catalysed by serine O-acetyltransferase: cysE (HGD76_08890), cysE (HGD76_20285).
2) O-Acetyl-L-serine + Hydrogen sulfide <=> L-Cysteine. O-Acetyl-L-serine + Hydrogen sulfide <=> L-Cysteine + Acetate (R00897, EC 2.5.1.47). Catalysed by cysteine synthase: HGD76_01095, cysK (HGD76_07250), cysK (HGD76_10100), HGD76_21885.

Reaction sequence 40
1) Nitrate <=> Nitrite. Nitrite + H2O + 2 Oxidized ferredoxin <=> Nitrate + 2 Reduced ferredoxin (R00791, EC 1.7.7.2). Catalysed by ferredoxin-nitrate reductase: HGD76_17960.
2) Nitrite <=> Ammonia. Ammonia + 2 H2O + 6 Oxidized ferredoxin <=> Nitrite + 6 Reduced ferredoxin + 6 H+ (R00790, EC 1.7.7.1). Catalysed by ferredoxin-nitrite reductase: HGD76_17970, cobG (HGD76_18785).

Reaction sequence 41
1) L-Proline <=> (S)-1-Pyrroline-5-carboxylate. L-Proline + Quinone <=> (S)-1-Pyrroline-5-carboxylate + Hydroquinone (R01253, EC 1.5.5.2). Catalysed by RHH-type transcriptional regulator, proline utilization regulon repressor / proline dehydrogenase / delta 1-pyrroline-5-carboxylate dehydrogenase: pruA (HGD76_22625).
2) (S)-1-Pyrroline-5-carboxylate <=> L-Glutamate 5-semialdehyde. L-Glutamate 5-semialdehyde <=> (S)-1-Pyrroline-5-carboxylate + H2O (R03314). Non-enzymatic.
3) L-Glutamate 5-semialdehyde <=> L-Glutamate. L-Glutamate 5-semialdehyde + NADP+ + H2O <=> L-Glutamate + NADPH + H+ (R13148, EC 1.2.1.88). Catalysed by RHH-type transcriptional regulator, proline utilization regulon repressor / proline dehydrogenase / delta 1-pyrroline-5-carboxylate dehydrogenase: pruA.

Reaction sequence 42
1) UDP-glucose <=> UDP-glucuronate. UDP-glucose + H2O + 2 NAD+ <=> UDP-glucuronate + 2 NADH + 2 H+ (R00286, EC 1.1.1.22). Catalysed by UDPglucose 6-dehydrogenase: HGD76_16020.
2) UDP-glucuronate <=> UDP-D-galacturonate (R01385, EC 5.1.3.6). Catalysed by UDP-glucuronate 4-epimerase: HGD76_21995.

Reaction sequence 43
1) UDP-glucose <=> UDP-alpha-D-galactose (R00291, EC 5.1.3.2). Catalysed by UDP-glucose 4-epimerase: HGD76_03945, galE (HGD76_11005), galE (HGD76_14580).
2) UDP-alpha-D-galactose <=> UDP-alpha-D-galactofuranose (R00505, EC 5.4.99.9). Catalysed by UDP-galactopyranose mutase: glf (HGD76_08525).

Reaction sequence 44 (genes listed for only part of it)
1) Uroporphyrinogen III <=> Precorrin 2. 2 S-Adenosyl-L-methionine + Uroporphyrinogen III <=> 2 S-Adenosyl-L-homocysteine + Precorrin 2 (R03194, EC 2.1.1.107). Catalysed by uroporphyrin-III C-methyltransferase: cobA (HGD76_14785), cobA (HGD76_19405).
2) Precorrin 2 <=> Sirohydrochlorin. Reaction R03947. No gene is listed for this step.
3) Sirohydrochlorin <=> Cobalt-sirohydrochlorin. Sirohydrochlorin + Cobalt ion <=> Cobalt-sirohydrochlorin + 2 H+ (R05807, EC 4.99.1.3). Catalysed by sirohydrochlorin cobaltochelatase: HGD76_14780.
4) Cobalt-sirohydrochlorin <=> Cobalt-factor III. Cobalt-sirohydrochlorin + S-Adenosyl-L-methionine <=> Cobalt-factor III + S-Adenosyl-L-homocysteine (R05808, EC 2.1.1.151). Catalysed by precorrin-2/cobalt-factor-2 C20-methyltransferase: HGD76_18770.
5) Cobalt-factor III <=> Cobalt-precorrin 4. S-Adenosyl-L-methionine + Cobalt-factor III + Reduced acceptor <=> S-Adenosyl-L-homocysteine + Cobalt-precorrin 4 + Acceptor (R11580, EC 2.1.1.272). Catalysed by cobalt-precorrin 5A hydrolase / cobalt-factor III methyltransferase / precorrin-3B C17-methyltransferase: cobJ (HGD76_18765).
6) Cobalt-precorrin 4 <=> Cobalt-precorrin 5A. Cobalt-precorrin 4 + S-Adenosyl-L-methionine <=> Cobalt-precorrin 5A + S-Adenosyl-L-homocysteine (R05810, EC 2.1.1.271). Catalysed by precorrin-4/cobalt-precorrin-4 C11-methyltransferase: cobM (HGD76_05680).

This pathway is Metabolic pathways - Dolichospermum flos-aquae.
KEGG pathway dfs01100
